One subsystem of Path2Models BMID000000140974, a genome-scale metabolic model of Nitrosomonas eutropha (strain C91): 45 reactions and 13 genes.
The model assigns no subsystems; reactions are grouped by the KEGG pathway of their KEGG reaction, so a group may be only a fragment of its pathway. Arrows are two-way because the pipeline did not curate directions.

1. R07765, EC 1.3.1.93
   H(+) + NADH(2-) + (2E)-Octadecenoyl-[acp] <-> Octadecanoyl-[acyl-carrier protein] + NAD(+)  (intracellular)
   Genes: Neut_0663

2. Acyl-[acyl-carrier-protein],hydrogen-donor:oxygen oxidoreductase, EC 1.14.19.2
   Oleoyl-[acyl-carrier protein] + 2 H2O + an oxidized electron acceptor <-> Octadecanoyl-[acyl-carrier protein] + AH2 + dioxygen  (intracellular)
   Genes: Neut_0779

3. Hexadecanoyl-[acyl-carrier protein]:malonyl-CoA C-acyltransferase(decarboxylating, oxoacyl- and enoyl-reducing), EC 1.3.1.9, 2.3.1.86
   H(+) + NADH(2-) + trans-Hexadec-2-enoyl-[acp] <-> NAD(+) + palmitoyl-[acyl-carrier protein]  (intracellular)
   Genes: Neut_0663

4. R07762, EC 2.3.1.179, 2.3.1.199, 2.3.1.41
   CO(2) + 3-Oxostearoyl-[acp] + holo-[acyl-carrier protein] <-> carboxyacetyl-[acyl-carrier protein] + palmitoyl-[acyl-carrier protein]  (intracellular)
   Genes: Neut_0466

5. Hexadecanoyl-[acyl-carrier protein:malonyl-CoA C-acyltransferase(decarboxylating, oxoacyl- and enoyl-reducing and thioester-hydrolysing), EC 1.3.1.10, 2.3.1.85
   H(+) + trans-Hexadec-2-enoyl-[acp] + NADPH <-> NADP(+) + palmitoyl-[acyl-carrier protein]  (intracellular)
   Genes: Neut_0663

6. R07763, EC 1.1.1.100
   H(+) + 3-Oxostearoyl-[acp] + NADPH <-> 3-Hydroxyoctadecanoyl-[acp] + NADP(+)  (intracellular)
   Genes: Neut_0468

7. R07764, EC 4.2.1.134
   H2O + (2E)-Octadecenoyl-[acp] <-> 3-Hydroxyoctadecanoyl-[acp]  (intracellular)
   Genes: Neut_2025

8. (3R)-3-Hydroxypalmitoyl-[acyl-carrier-protein]:NADP+ oxidoreductase, EC 1.1.1.100, 2.3.1.85, 2.3.1.86
   H(+) + 3-oxopalmitoyl-[acyl-carrier protein] + NADPH <-> (3R)-3-Hydroxypalmitoyl-[acyl-carrier protein] + NADP(+)  (intracellular)
   Genes: Neut_0468

9. (3R)-3-Hydroxypalmitoyl-[acyl-carrier-protein] hydro-lyase, EC 2.3.1.85, 2.3.1.86, 4.2.1.59, 4.2.1.61
   H2O + trans-Hexadec-2-enoyl-[acp] <-> (3R)-3-Hydroxypalmitoyl-[acyl-carrier protein]  (intracellular)
   Genes: Neut_2025

10. (3R)-3-Hydroxytetradecanoyl-[acyl-carrier-protein]:NADP+ oxidoreductase, EC 1.1.1.100, 2.3.1.85, 2.3.1.86
   H(+) + 3-Oxotetradecanoyl-[acp] + NADPH <-> (3R)-3-Hydroxytetradecanoyl-[acyl-carrier protein] + NADP(+)  (intracellular)
   Genes: Neut_0468

11. (3R)-3-Hydroxypalmitoyl-[acyl-carrier-protein] hydro-lyase, EC 2.3.1.85, 2.3.1.86, 4.2.1.59, 4.2.1.61
   H2O + trans-Tetradec-2-enoyl-[acp] <-> (3R)-3-Hydroxytetradecanoyl-[acyl-carrier protein]  (intracellular)
   Genes: Neut_2025

12. (3R)-3-Hydroxydodecanoyl-[acyl-carrier-protein]:NADP+ oxidoreductase, EC 1.1.1.100, 2.3.1.85, 2.3.1.86
   H(+) + 3-Oxododecanoyl-[acp] + NADPH <-> (R)-3-Hydroxydodecanoyl-[acp] + NADP(+)  (intracellular)
   Genes: Neut_0468

13. (3R)-3-Hydroxybutanoyl-[acyl-carrier-protein] hydro-lyase, EC 2.3.1.85, 2.3.1.86, 4.2.1.58, 4.2.1.59, 4.2.1.60, 4.2.1.61
   H2O + trans-Dodec-2-enoyl-[acp] <-> (R)-3-Hydroxydodecanoyl-[acp]  (intracellular)
   Genes: Neut_2025

14. (3R)-3-Hydroxydecanoyl-[acyl-carrier-protein]:NADP+ oxidoreductase, EC 1.1.1.100, 2.3.1.85, 2.3.1.86
   H(+) + 3-Oxodecanoyl-[acp] + NADPH <-> (3R)-3-Hydroxydecanoyl-[acyl-carrier protein] + NADP(+)  (intracellular)
   Genes: Neut_0468

15. (3R)-3-Hydroxybutanoyl-[acyl-carrier-protein] hydro-lyase, EC 2.3.1.85, 2.3.1.86, 4.2.1.58, 4.2.1.59, 4.2.1.60, 4.2.1.61
   H2O + trans-Dec-2-enoyl-[acp] <-> (3R)-3-Hydroxydecanoyl-[acyl-carrier protein]  (intracellular)
   Genes: Neut_2025

16. (3R)-3-Hydroxyoctanoyl-[acyl-carrier-protein]:NADP+ oxidoreductase, EC 1.1.1.100, 2.3.1.85, 2.3.1.86
   H(+) + 3-Oxooctanoyl-[acp] + NADPH <-> (3R)-3-Hydroxyoctanoyl-[acyl-carrier protein] + NADP(+)  (intracellular)
   Genes: Neut_0468

17. (3R)-3-Hydroxybutanoyl-[acyl-carrier-protein] hydro-lyase, EC 2.3.1.85, 2.3.1.86, 4.2.1.58, 4.2.1.59, 4.2.1.61
   H2O + trans-Oct-2-enoyl-[acp] <-> (3R)-3-Hydroxyoctanoyl-[acyl-carrier protein]  (intracellular)
   Genes: Neut_2025

18. (3R)-3-Hydroxyhexanoyl-[acyl-carrier-protein]:NADP+ oxidoreductase, EC 1.1.1.100, 2.3.1.85, 2.3.1.86
   H(+) + 3-Oxohexanoyl-[acp] + NADPH <-> (R)-3-Hydroxyhexanoyl-[acp] + NADP(+)  (intracellular)
   Genes: Neut_0468

19. (3R)-3-Hydroxybutanoyl-[acyl-carrier-protein] hydro-lyase, EC 2.3.1.85, 2.3.1.86, 4.2.1.58, 4.2.1.59
   H2O + trans-Hex-2-enoyl-[acp] <-> (R)-3-Hydroxyhexanoyl-[acp]  (intracellular)
   Genes: Neut_2025

20. (3R)-3-Hydroxybutanoyl-[acyl-carrier protein]:NADP+ oxidoreductase, EC 1.1.1.100, 2.3.1.85, 2.3.1.86
   H(+) + acetoacetyl-[acyl-carrier protein] + NADPH <-> NADP(+) + (3R)-3-Hydroxybutanoyl-[acyl-carrier protein]  (intracellular)
   Genes: Neut_0468

21. (3R)-3-Hydroxybutanoyl-[acyl-carrier-protein] hydro-lyase, EC 4.2.1.58, 4.2.1.59
   H2O + But-2-enoyl-[acyl-carrier protein] <-> (3R)-3-Hydroxybutanoyl-[acyl-carrier protein]  (intracellular)
   Genes: Neut_2025

22. Tetradecanoyl-[acyl-carrier protein]:malonyl-CoA C-acyltransferase(decarboxylating, oxoacyl- and enoyl-reducing and thioester-hydrolysing), EC 1.3.1.10, 2.3.1.85
   H(+) + trans-Tetradec-2-enoyl-[acp] + NADPH <-> NADP(+) + myristoyl-[acyl-carrier protein]  (intracellular)
   Genes: Neut_0663

23. Tetradecanoyl-[acyl-carrier protein]:malonyl-[acyl-carrier-protein] C-acyltransferase (decarboxylating), EC 2.3.1.179, 2.3.1.180, 2.3.1.41, 2.3.1.85, 2.3.1.86
   CO(2) + 3-oxopalmitoyl-[acyl-carrier protein] + holo-[acyl-carrier protein] <-> carboxyacetyl-[acyl-carrier protein] + myristoyl-[acyl-carrier protein]  (intracellular)
   Genes: Neut_0466

24. Acyl-[acyl-carrier-protein]:malonyl-[acyl-carrier-protein] C-acyltransferase (decarboxylating), EC 2.3.1.179, 2.3.1.180, 2.3.1.41, 2.3.1.85, 2.3.1.86
   acetyl-[acyl-carrier protein] + carboxyacetyl-[acyl-carrier protein] <-> acetoacetyl-[acyl-carrier protein] + CO(2) + holo-[acyl-carrier protein]  (intracellular)
   Genes: Neut_0470 or Neut_0466

25. acetyl-CoA:[acyl-carrier-protein] S-acetyltransferase, EC 2.3.1.179, 2.3.1.180, 2.3.1.38, 2.3.1.41, 2.3.1.85, 2.3.1.86
   CoA + acetyl-[acyl-carrier protein] <-> acetyl-CoA(4-) + holo-[acyl-carrier protein]  (intracellular)
   Genes: Neut_0470 or MetaCyc_GHT6_470_MONOMER

26. dodecanoyl-[acyl-carrier-protein]:malonyl-[acyl-carrier-protein] C-acyltransferase (decarboxylating), EC 2.3.1.179, 2.3.1.180, 2.3.1.41, 2.3.1.85, 2.3.1.86
   CO(2) + 3-Oxotetradecanoyl-[acp] + holo-[acyl-carrier protein] <-> carboxyacetyl-[acyl-carrier protein] + a dodecanoyl-[acp]  (intracellular)
   Genes: Neut_0466

27. Dodecanoyl-[acyl-carrier protein]:malonyl-CoA C-acyltransferase(decarboxylating, oxoacyl- and enoyl-reducing), EC 1.3.1.9, 2.3.1.86
   H(+) + NADH(2-) + trans-Dodec-2-enoyl-[acp] <-> a dodecanoyl-[acp] + NAD(+)  (intracellular)
   Genes: Neut_0663

28. Dodecanoyl-[acyl-carrier protein]: malonyl-CoA C-acyltransferase(decarboxylating, oxoacyl- and enoyl-reducing and thioester-hydrolysing), EC 1.3.1.10, 2.3.1.85
   H(+) + trans-Dodec-2-enoyl-[acp] + NADPH <-> NADP(+) + a dodecanoyl-[acp]  (intracellular)
   Genes: Neut_0663

29. Dodecanoyl-[acyl-carrier-protein] hydrolase, EC 3.1.2.14, 3.1.2.21
   H2O + a dodecanoyl-[acp] <-> H(+) + laurate + holo-[acyl-carrier protein]  (intracellular)

30. Decanoyl-[acyl-carrier protein]:malonyl-[acyl-carrier-protein] C-acyltransferase (decarboxylating), EC 2.3.1.179, 2.3.1.180, 2.3.1.41, 2.3.1.85, 2.3.1.86
   CO(2) + 3-Oxododecanoyl-[acp] + holo-[acyl-carrier protein] <-> decanoyl-[acyl-carrier protein] + carboxyacetyl-[acyl-carrier protein]  (intracellular)
   Genes: Neut_0466

31. Decanoyl-[acyl-carrier protein]:malonyl-CoA C-acyltransferase(decarboxylating, oxoacyl- and enoyl-reducing), EC 1.3.1.9, 2.3.1.86
   H(+) + NADH(2-) + trans-Dec-2-enoyl-[acp] <-> decanoyl-[acyl-carrier protein] + NAD(+)  (intracellular)
   Genes: Neut_0663

32. Decanoyl-[acyl-carrier protein]:malonyl-CoA C-acyltransferase(decarboxylating, oxoacyl- and enoyl-reducing and thioester-hydrolysing), EC 1.3.1.10, 2.3.1.85
   H(+) + trans-Dec-2-enoyl-[acp] + NADPH <-> decanoyl-[acyl-carrier protein] + NADP(+)  (intracellular)
   Genes: Neut_0663

33. Octanoyl-[acyl-carrier protein]:malonyl-CoA C-acyltransferase(decarboxylating, oxoacyl- and enoyl-reducing and thioester-hydrolysing), EC 1.3.1.10, 2.3.1.85
   H(+) + trans-Oct-2-enoyl-[acp] + NADPH <-> NADP(+) + octanoyl-[acyl-carrier protein]  (intracellular)
   Genes: Neut_0663

34. Hexanoyl-[acyl-carrier protein]:oxoacyl- and enoyl-reducing and thioester-hydrolysing), EC 1.3.1.10, 2.3.1.85
   H(+) + trans-Hex-2-enoyl-[acp] + NADPH <-> Hexanoyl-[acp] + NADP(+)  (intracellular)
   Genes: Neut_0663

35. hexanoyl-[acyl-carrier protein]:malonyl-[acyl-carrier-protein] C-acyltransferase (decarboxylating), EC 2.3.1.179, 2.3.1.180, 2.3.1.41, 2.3.1.85, 2.3.1.86
   CO(2) + 3-Oxooctanoyl-[acp] + holo-[acyl-carrier protein] <-> carboxyacetyl-[acyl-carrier protein] + Hexanoyl-[acp]  (intracellular)
   Genes: Neut_0466

36. Hexanoyl-[acyl-carrier protein]:malonyl-CoA C-acyltransferase(decarboxylating, oxoacyl- and enoyl-reducing), EC 1.3.1.9, 2.3.1.86
   H(+) + NADH(2-) + trans-Hex-2-enoyl-[acp] <-> Hexanoyl-[acp] + NAD(+)  (intracellular)
   Genes: Neut_0663

37. Tetradecanoyl-[acyl-carrier protein]:malonyl-CoA C-acyltransferase(decarboxylating, oxoacyl- and enoyl-reducing), EC 1.3.1.9, 2.3.1.86
   H(+) + NADH(2-) + trans-Tetradec-2-enoyl-[acp] <-> myristoyl-[acyl-carrier protein] + NAD(+)  (intracellular)
   Genes: Neut_0663

38. Octanoyl-[acyl-carrier protein]:malonyl-CoA C-acyltransferase(decarboxylating, oxoacyl- and enoyl-reducing), EC 1.3.1.9, 2.3.1.86
   H(+) + NADH(2-) + trans-Oct-2-enoyl-[acp] <-> NAD(+) + octanoyl-[acyl-carrier protein]  (intracellular)
   Genes: Neut_0663

39. Butyryl-[acyl-carrier protein]:malonyl-CoA C-acyltransferase(decarboxylating, oxoacyl- and enoyl-reducing), EC 1.3.1.9, 2.3.1.86
   H(+) + NADH(2-) + But-2-enoyl-[acyl-carrier protein] <-> Butyryl-[acp] + NAD(+)  (intracellular)
   Genes: Neut_0663

40. butyryl-[acyl-carrier protein]:malonyl-[acyl-carrier-protein] C-acyltransferase (decarboxylating), EC 2.3.1.179, 2.3.1.180, 2.3.1.41, 2.3.1.85, 2.3.1.86
   CO(2) + 3-Oxohexanoyl-[acp] + holo-[acyl-carrier protein] <-> carboxyacetyl-[acyl-carrier protein] + Butyryl-[acp]  (intracellular)
   Genes: Neut_0466

41. Butyryl-[acyl-carrier protein]:malonyl-CoA C-acyltransferase(decarboxylating, oxoacyl- and enoyl-reducing and thioester-hydrolysing), EC 1.3.1.10
   H(+) + But-2-enoyl-[acyl-carrier protein] + NADPH <-> Butyryl-[acp] + NADP(+)  (intracellular)
   Genes: Neut_0663

42. Octanoyl-[acyl-carrier protein]:malonyl-[acyl-carrier-protein] C-acyltransferase (decarboxylating), EC 2.3.1.179, 2.3.1.180, 2.3.1.41, 2.3.1.85, 2.3.1.86
   CO(2) + 3-Oxodecanoyl-[acp] + holo-[acyl-carrier protein] <-> carboxyacetyl-[acyl-carrier protein] + octanoyl-[acyl-carrier protein]  (intracellular)
   Genes: Neut_0466

43. Malonyl-CoA:[acyl-carrier-protein] S-malonyltransferase, EC 2.3.1.0, 2.3.1.39, 2.3.1.85, 2.3.1.86
   CoA + carboxyacetyl-[acyl-carrier protein] <-> malonyl-CoA(5-) + holo-[acyl-carrier protein]  (intracellular)
   Genes: Neut_0469

44. Acetyl-CoA:carbon-dioxide ligase (ADP-forming), EC 6.4.1.2
   H(+) + malonyl-CoA(5-) + ADP + phosphate <-> acetyl-CoA(4-) + ATP + bicarbonate  (intracellular)
   Genes: Neut_1154 or Neut_1899 or Neut_1900 or Neut_2398

45. Palmitate:CoA ligase (AMP-forming), EC 6.2.1.12, 6.2.1.3
   diphosphate(3-) + AMP + palmitoyl-CoA <-> palmitate + CoA + ATP  (intracellular)
   Genes: Neut_0702

Genes: Neut_0663, Neut_2025, Neut_0466, Neut_0468, Neut_0470, MetaCyc_GHT6_470_MONOMER, Neut_0469, Neut_0702, Neut_1154, Neut_1899, Neut_1900, Neut_2398, Neut_0779

Subsystem: Fatty acid biosynthesis